Alanine and aspartate metabolism in Streptococcus agalactiae GB00965
Subsystem of AGORA2 Streptococcus agalactiae GB00965, a genome-scale metabolic model of Streptococcus agalactiae GB00965, version 2.01. It holds 8 reactions and 8 genes.

- L-alanine ⇌ D-alanine in the cytosol. Alanine Racemase (EC 5.1.1.1), encoded by 1154964.3.1872.peg.
- 2 D-alanine + ATP → ADP + D-Alanyl-D-alanine + H+ + phosphate in the cytosol. D-alanine--D-alanine ligase (EC 6.3.2.4), no gene assigned.
- N-acetyl-L-aspartate(2-) + H2O → Acetate + L-aspartate in the cytosol. N-Acetyl-L-Aspartate Amidohydrolase (EC 3.5.1.15), encoded by SAG0373_RS0109470.
- L-aspartate + ATP + L-citrulline ⇌ AMP + N(omega)-(L-Arginino)succinate + H+ + Diphosphate in the cytosol. argininosuccinate synthase, reversible (EC 6.3.4.5), encoded by 1154964.3.1004_23.peg.
- N(omega)-(L-Arginino)succinate ⇌ L-arginine + Fumarate in the cytosol. Argininosuccinate Lyase (EC 4.3.2.1), encoded by 1154964.3.1005_26.peg or 1154964.3.1282_25.peg.
- L-aspartate + ATP + Ammonium → AMP + L-asparagine + H+ + Diphosphate in the cytosol. asparagine synthetase (EC 6.3.1.1), encoded by 1154964.3.2014.peg.
- L-asparagine + H2O → L-aspartate + Ammonium in the cytosol. L-Asparagine Amidohydrolase / Cyanoamino Acid Metabolism / Nitrogen Metabolism Ec:3.5.1.1 Ec:3.5.1.38, encoded by 1154964.3.1867_15.peg.
- 2-Oxoglutarate + L-aspartate ⇌ L-glutamate + Oxaloacetate in the cytosol. Aspartate Transaminase (EC 2.6.1.1), encoded by 1154964.3.1941.peg.

Genes: 1154964.3.1872.peg, 1154964.3.1005_26.peg, 1154964.3.1282_25.peg, 1154964.3.1004_23.peg, 1154964.3.2014.peg, 1154964.3.1941.peg, SAG0373_RS0109470, 1154964.3.1867_15.peg